Glycine, serine and threonine metabolism - Gordonia sp. NB41Y
KEGG pathway gon00260
Organism: Gordonia sp. NB41Y (Prokaryotes > Bacteria > Actinomycetota > Gordonia)
Derived from the reference map by orthology, which does not show that the pathway is active here.
Only part of this genome's gene assignments is listed here.
Class: Metabolism > Amino acid metabolism

Serine is derived from 3-phospho-D-glycerate, an intermediate of glycolysis, and glycine is derived from serine. Threonine is an essential amino acid, which animals cannot synthesize. In bacteria and plants, threonine is derived from aspartate.

Serine biosynthesis, glycerate-3P => serine (module M00020, partly present):
Step 1: 3-Phospho-D-glycerate <=> 3-Phosphonooxypyruvate. Reaction R01513.
Step 2: 3-Phosphonooxypyruvate <=> O-Phospho-L-serine. O-Phospho-L-serine + 2-Oxoglutarate <=> 3-Phosphonooxypyruvate + L-Glutamate (R04173, EC 2.6.1.52). Catalysed by phosphoserine aminotransferase: serC (Q9K23_18765).
Step 3: O-Phospho-L-serine => L-Serine. O-Phospho-L-serine + H2O <=> L-Serine + Orthophosphate (R00582, EC 3.1.3.3). Catalysed by phosphoserine phosphatase: serB (Q9K23_21470).

Glycine cleavage system (module M00621, partly present):
Step 1: Glycine + Lipoylprotein => [Protein]-S8-aminomethyldihydrolipoyllysine + CO2. Reaction R03425.
Step 2: [Protein]-S8-aminomethyldihydrolipoyllysine + Tetrahydrofolate <=> Dihydrolipoylprotein + 5,10-Methylenetetrahydrofolate + Ammonia (R04125, EC 2.1.2.10). Catalysed by glycine cleavage system T protein (aminomethyltransferase): gcvT (Q9K23_22985).
Step 3: Dihydrolipoylprotein => Lipoylprotein. Dihydrolipoylprotein + NAD+ <=> Lipoylprotein + NADH + H+ (R03815, EC 1.8.1.4). Catalysed by dihydrolipoyl dehydrogenase: lpdA (Q9K23_09330).
Step 4: From the substrate of step 2: Glycine + Tetrahydrofolate => Ammonia + 5,10-Methylenetetrahydrofolate. Glycine + Tetrahydrofolate + NAD+ <=> 5,10-Methylenetetrahydrofolate + Ammonia + CO2 + NADH + H+ (R01221, EC 1.4.1.27). Catalysed by dihydrolipoyl dehydrogenase: lpdA; glycine cleavage system T protein (aminomethyltransferase): gcvT.

Further reactions:
- L-Homoserine => O-Phospho-L-homoserine. ATP + L-Homoserine <=> ADP + O-Phospho-L-homoserine (R01771, EC 2.7.1.39). Catalysed by homoserine kinase: thrB (Q9K23_03970).
- Glycine <=> L-Serine. 5,10-Methylenetetrahydrofolate + Glycine + H2O <=> Tetrahydrofolate + L-Serine (R00945, EC 2.1.2.1). Catalysed by glycine hydroxymethyltransferase: glyA (Q9K23_05260).
- L-Serine => Pyruvate. L-Serine <=> Pyruvate + Ammonia (R00220, EC 4.3.1.19). Catalysed by threonine dehydratase: ilvA (Q9K23_23425).
- L-Threonine => 2-Oxobutanoate. L-Threonine <=> 2-Oxobutanoate + Ammonia (R00996, EC 4.3.1.19). Catalysed by threonine dehydratase: ilvA.
- 2-Phospho-D-glycerate <=> 3-Phospho-D-glycerate (R01518, EC 5.4.2.11). Catalysed by 2,3-bisphosphoglycerate-dependent phosphoglycerate mutase: Q9K23_08475.
